Path2Models BMID000000141563: Alanine, aspartate and glutamate metabolism
Organism: Rhodospirillum centenum (strain ATCC 51521 / SW)
31 reactions and 52 genes.
The model assigns no subsystems; reactions are grouped by the KEGG pathway of their KEGG reaction, so a group may be only a fragment of its pathway. Arrows are two-way because the pipeline did not curate directions.

1. 5-phosphoribosylamine:diphosphate phospho-alpha-D-ribosyltransferase (glutamate-amidating), EC 2.4.2.14
   H2O + L-glutamine zwitterion + 5-phosphoribosyl diphosphate ⇌ diphosphate(3-) + 5-phosphonato-D-ribosylaminium(1-) + L-glutamate  (intracellular)
   Genes: RC1_1585 or MetaCyc_GHCM_1566_MONOMER

2. hydrogen-carbonate:L-glutamine amido-ligase (ADP-forming, carbamate-phosphorylating), EC 6.3.5.5
   H2O + 2 ATP + L-glutamine zwitterion + bicarbonate ⇌ 2 H(+) + carbamoyl phosphate(2-) + 2 ADP + L-glutamate + phosphate  (intracellular)
   Genes: RC1_2010 or RC1_2014 or MetaCyc_GHCM_1990_MONOMER or MetaCyc_GHCM_1994_MONOMER

3. carbamoyl-phosphate:L-aspartate carbamoyltransferase, EC 2.1.3.2
   H(+) + N-carbamoyl-L-aspartate(2-) + phosphate ⇌ carbamoyl phosphate(2-) + L-aspartate(1-)  (intracellular)
   Genes: RC1_1524 or MetaCyc_GHCM_1505_MONOMER

4. IMP:L-aspartate ligase (GDP-forming), EC 6.3.4.4
   H(+) + IMP(2-) + L-aspartate(1-) + GTP ⇌ 2 H(+) + GDP(2-) + N(6)-(1,2-dicarboxylatoethyl)-AMP(4-) + phosphate  (intracellular)
   Genes: RC1_1720 or MetaCyc_GHCM_1700_MONOMER

5. N6-(1,2-dicarboxyethyl)AMP AMP-lyase (fumarate-forming), EC 4.3.2.2
   AMP + fumarate(2-) ⇌ N(6)-(1,2-dicarboxylatoethyl)-AMP(4-)  (intracellular)
   Genes: RC1_3387 or MetaCyc_GHCM_3363_MONOMER

6. L-aspartate:L-glutamine amido-ligase (AMP-forming), EC 6.3.5.4
   H2O + ATP + L-glutamine zwitterion + L-aspartate(1-) ⇌ H(+) + diphosphate(3-) + AMP + L-asparagine zwitterion + L-glutamate  (intracellular)
   Genes: RC1_3544 or RC1_3781 or RC1_4027 or RC1_3193 or RC1_3195 or MetaCyc_GHCM_3520_MONOMER or MetaCyc_GHCM_3756_MONOMER or MetaCyc_GHCM_4002_MONOMER

7. L-aspartate:ammonia ligase (AMP-forming), EC 6.3.1.1, 6.3.5.4
   H(+) + diphosphate(3-) + AMP + L-asparagine zwitterion ⇌ NH4(+) + ATP + L-aspartate(1-)  (intracellular)
   Genes: RC1_3544 or RC1_3781 or RC1_4027 or MetaCyc_GHCM_3520_MONOMER or MetaCyc_GHCM_3756_MONOMER or MetaCyc_GHCM_4002_MONOMER

8. aspartate racemase, EC 5.1.1.13
   D-aspartate(1-) ⇌ L-aspartate(1-)  (intracellular)
   Genes: RC1_0431 or MetaCyc_GHCM_419_MONOMER

9. L-Aspartic acid:oxygen oxidoreductase (deaminating), EC 1.4.3.15, 1.4.3.16, 1.4.3.2
   H2O + dioxygen + L-aspartate(1-) ⇌ NH4(+) + hydrogen peroxide + oxaloacetate  (intracellular)
   Genes: RC1_2990

10. L-Alanine:NAD+ oxidoreductase (deaminating), EC 1.4.1.1
   H2O + L-alanine zwitterion + NAD(+) ⇌ H(+) + NADH(2-) + NH4(+) + pyruvate  (intracellular)
   Genes: RC1_0762 or MetaCyc_GHCM_749_MONOMER

11. Succinate-semialdehyde:NAD+ oxidoreductase, EC 1.2.1.16, 1.2.1.24
   2 H(+) + NADH(2-) + succinate(2-) ⇌ 4-oxobutanoate + H2O + NAD(+)  (intracellular)
   Genes: RC1_1593

12. L-glutamate:NAD+ oxidoreductase (transaminating), EC 1.4.1.14
   H(+) + NADH(2-) + 2-oxoglutarate + L-glutamine zwitterion ⇌ NAD(+) + 2 L-glutamate  (intracellular)
   Genes: RC1_3193 or RC1_3195 or RC1_1880 or RC1_2702 or RC1_3544 or RC1_3781 or RC1_4027

13. L-Aspartate:2-oxoglutarate aminotransferase, EC 2.6.1.1
   oxaloacetate + L-glutamate ⇌ 2-oxoglutarate + L-aspartate(1-)  (intracellular)
   Genes: RC1_1880 or MetaCyc_GHCM_1860_MONOMER

14. L-Glutamate:NADP+ oxidoreductase (transaminating), EC 1.4.1.13
   H(+) + 2-oxoglutarate + L-glutamine zwitterion + NADPH ⇌ NADP(+) + 2 L-glutamate  (intracellular)
   Genes: RC1_3193 or RC1_3195 or RC1_1880 or RC1_2702 or RC1_3544 or RC1_3781 or RC1_4027 or MetaCyc_GHCM_3171_MONOMER

15. L-glutamate:NAD+ oxidoreductase (deaminating), EC 1.4.1.2, 1.4.1.3, 1.4.1.4
   H2O + NAD(+) + L-glutamate ⇌ H(+) + NADH(2-) + NH4(+) + 2-oxoglutarate  (intracellular)
   Genes: RC1_2702 or RC1_1880 or RC1_3193 or RC1_3195 or MetaCyc_GHCM_2680_MONOMER

16. 4-aminobutanoate:2-oxoglutarate aminotransferase, EC 2.6.1.19
   4-oxobutanoate + L-glutamate ⇌ 4-aminobutanoate + 2-oxoglutarate  (intracellular)
   Genes: RC1_0997 or MetaCyc_GHCM_544_MONOMER

17. 4-aminobutyrate transaminase (pyruvate dependent), EC 2.6.1.-, 2.6.1.96
   4-oxobutanoate + L-alanine zwitterion ⇌ 4-aminobutanoate + pyruvate  (intracellular)
   Genes: RC1_0997

18. L-Alanine:2-oxoglutarate aminotransferase, EC 2.6.1.2
   pyruvate + L-glutamate ⇌ 2-oxoglutarate + L-alanine zwitterion  (intracellular)
   Genes: RC1_0762 or RC1_1880

19. L-Glutamate:NADP+ oxidoreductase (deaminating), EC 1.4.1.13, 1.4.1.2, 1.4.1.3, 1.4.1.4
   H2O + NADP(+) + L-glutamate ⇌ H(+) + NH4(+) + 2-oxoglutarate + NADPH  (intracellular)
   Genes: RC1_1880 or RC1_2702 or RC1_3193 or RC1_3195 or MetaCyc_GHCM_3171_MONOMER

20. L-Glutamate:ammonia ligase (ADP-forming), EC 6.3.1.2
   H(+) + L-glutamine zwitterion + ADP + phosphate ⇌ NH4(+) + ATP + L-glutamate  (intracellular)
   Genes: RC1_1258 or RC1_1465 or RC1_1466 or MetaCyc_GHCM_1446_MONOMER or MetaCyc_GHCM_1240_MONOMER

21. (S)-1-pyrroline-5-carboxylate:NAD+ oxidoreductase, EC 1.5.1.-, 1.5.1.12
   2 H2O + (S)-1-pyrroline-5-carboxylate + NAD(+) ⇌ H(+) + NADH(2-) + L-glutamate  (intracellular)
   Genes: RC1_1781

22. (S)-1-pyrroline-5-carboxylate:NADP+ oxidoreductase, EC 1.5.1.12
   2 H2O + (S)-1-pyrroline-5-carboxylate + NADP(+) ⇌ H(+) + NADPH + L-glutamate  (intracellular)
   Genes: RC1_1781 or MetaCyc_GHCM_1761_MONOMER

23. L-glutamine:D-fructose-6-phosphate isomerase (deaminating), EC 2.6.1.16
   L-glutamine zwitterion + beta-D-fructofuranose 6-phosphate(2-) ⇌ 2-ammonio-2-deoxy-D-glucopyranose 6-phosphate(1-) + L-glutamate  (intracellular)
   Genes: RC1_3347 or RC1_2898 or MetaCyc_GHCM_3323_MONOMER

24. L-Glutamine amidohydrolase, EC 1.4.1.13, 1.4.7.1, 3.5.1.2, 3.5.1.38, 4.3.3.6, 6.3.5.4, 6.3.5.5
   H2O + L-glutamine zwitterion ⇌ NH4(+) + L-glutamate  (intracellular)
   Genes: RC1_1258 or RC1_1465 or RC1_1466 or MetaCyc_GHCM_1990_MONOMER or MetaCyc_GHCM_1994_MONOMER or MetaCyc_GHCM_3169_MONOMER or MetaCyc_GHCM_3171_MONOMER or MetaCyc_GHCM_3520_MONOMER or MetaCyc_GHCM_3756_MONOMER or MetaCyc_GHCM_4002_MONOMER

25. L-Asparagine amidohydrolase, EC 3.5.1.1, 3.5.1.38, 3.5.5.4
   NH4(+) + L-aspartate(1-) ⇌ L-asparagine zwitterion + H2O  (intracellular)
   Genes: RC1_3544 or RC1_3781 or RC1_4027 or MetaCyc_GHCM_2719_MONOMER or MetaCyc_GHCM_1403_MONOMER

26. L-Alanine:glyoxylate aminotransferase, EC 2.6.1.44
   pyruvate + glycine ⇌ L-alanine zwitterion + glyoxylate  (intracellular)
   Genes: RC1_0762

27. L-alanine:oxaloacetate aminotransferase, EC 2.6.1.12
   pyruvate + L-aspartate(1-) ⇌ L-alanine zwitterion + oxaloacetate  (intracellular)
   Genes: RC1_0762

28. Succinate-semialdehyde:NADP+ oxidoreductase, EC 1.2.1.16, 1.2.1.79
   2 H(+) + succinate(2-) + NADPH ⇌ 4-oxobutanoate + H2O + NADP(+)  (intracellular)
   Genes: RC1_1593 or MetaCyc_GHCM_1574_MONOMER

29. L-Citrulline:L-aspartate ligase (AMP-forming), EC 6.3.4.5
   H(+) + diphosphate(3-) + AMP + (N(omega)-L-arginino)succinate(1-) ⇌ L-citrulline zwitterion + ATP + L-aspartate(1-)  (intracellular)
   Genes: RC1_2886 or MetaCyc_GHCM_2862_MONOMER

30. N-Acetyl-L-aspartate amidohydrolase, EC 3.5.1.15
   H2O + N-acetyl-L-aspartate(2-) ⇌ acetate + L-aspartate(1-)  (intracellular)
   Genes: MetaCyc_GHCM_1745_MONOMER

31. 2-(Nomega-L-arginino)succinate arginine-lyase (fumarate-forming), EC 4.3.2.1
   L-argininium(1+) + fumarate(2-) ⇌ (N(omega)-L-arginino)succinate(1-)  (intracellular)
   Genes: RC1_4103 or MetaCyc_GHCM_4077_MONOMER

Genes: RC1_1585, MetaCyc_GHCM_1566_MONOMER, RC1_3387, MetaCyc_GHCM_3363_MONOMER, RC1_1720, MetaCyc_GHCM_1700_MONOMER, RC1_2010, RC1_2014, MetaCyc_GHCM_1990_MONOMER, MetaCyc_GHCM_1994_MONOMER, RC1_1524, MetaCyc_GHCM_1505_MONOMER, RC1_3544, RC1_3781, RC1_4027, RC1_3193, RC1_3195, MetaCyc_GHCM_3520_MONOMER, MetaCyc_GHCM_3756_MONOMER, MetaCyc_GHCM_4002_MONOMER, RC1_0431, MetaCyc_GHCM_419_MONOMER, RC1_2990, RC1_1880, MetaCyc_GHCM_1860_MONOMER, RC1_2886, MetaCyc_GHCM_2862_MONOMER, RC1_4103, MetaCyc_GHCM_4077_MONOMER, RC1_0762, MetaCyc_GHCM_749_MONOMER, RC1_1593, MetaCyc_GHCM_1574_MONOMER, RC1_2702, MetaCyc_GHCM_3171_MONOMER, MetaCyc_GHCM_2680_MONOMER, RC1_1258, RC1_1465, RC1_1466, MetaCyc_GHCM_1446_MONOMER, MetaCyc_GHCM_1240_MONOMER, RC1_1781, MetaCyc_GHCM_1761_MONOMER, RC1_3347, RC1_2898, MetaCyc_GHCM_3323_MONOMER, RC1_0997, MetaCyc_GHCM_3169_MONOMER, MetaCyc_GHCM_544_MONOMER, MetaCyc_GHCM_2719_MONOMER, MetaCyc_GHCM_1403_MONOMER, MetaCyc_GHCM_1745_MONOMER